One subsystem of Pseudomonas aeruginosa NCGM2 S1 (Bhagyasri20/ScRNA_seq), a genome-scale metabolic model of Pseudomonas aeruginosa: 7 reactions.
The model file names no subsystems; reactions are grouped by the subsystem or pathway that their identifiers have in BiGG, VMH, KEGG or MetaCyc, so a group may be only a fragment of its pathway.

1. Octadecanoate transport via proton symport, periplasmatic
   Proton [periplasm] + Octadecanoate (n-C18:0) [periplasm] -> Proton [cytosol] + Octadecanoate (n-C18:0) [cytosol]
   MetaNetX MNXR102142

2. Diphosphate diffusion extracellular to periplasm
   Diphosphate [extracellular] <-> Diphosphate [periplasm]
   MetaNetX MNXR103112

3. Tetradecanoate transport via proton symport, periplasmatic
   Proton [periplasm] + Tetradecanoate (n-C14:0) [periplasm] -> Proton [cytosol] + Tetradecanoate (n-C14:0) [cytosol]
   MetaNetX MNXR104971

4. Hexadecanoate transport via proton symport, periplasmatic
   Proton [periplasm] + Hexadecanoate (n-C16:0) [periplasm] -> Proton [cytosol] + Hexadecanoate (n-C16:0) [cytosol]
   MetaNetX MNXR100583

5. Fumarate transport via diffusion, periplasmatic
   Fumarate [cytosol] <-> Fumarate [periplasm]
   MetaNetX MNXR153631

6. Succinate transport via diffusion, periplasmatic
   Succinate [cytosol] <-> Succinate [periplasm]
   MetaNetX MNXR104619

7. Trimethylamine N-oxide transport via proton symport, reversible, periplasmatic
   Proton [periplasm] + Trimethylamine-N-oxide [periplasm] <-> Proton [cytosol] + Trimethylamine-N-oxide [cytosol]
   MetaNetX MNXR206994

Subsystem: Transport